SRR9220303.asm1 (Gibbons-Lab/2021_microbiome_course_data): Carbohydrates and related molecules
Organism: an organism or community that the file does not name
9 reactions and 5 genes.
The model file names no subsystems; reactions are grouped by the subsystem or pathway that their identifiers have in BiGG, VMH, KEGG or MetaCyc, so a group may be only a fragment of its pathway.

- H2O + NAD+ + Propanal => 2 H+ + NADH + Propionate (n-C3:0) in the cytosol. Aldehyde dehydrogenase  propanal  NAD, encoded by k141_75_131.
- Aminoacetaldehyde C2H5NO + H2O + NAD+ => Glycine + 2 H+ + NADH in the cytosol. Aldehyde dehydrogenase  aminoacetaldehyde  NAD, encoded by k141_75_131.
- H2O + S Methylmalonate semialdehyde + NAD+ => 2 H+ + Methylmalonate + NADH in the cytosol. Aldehyde dehydrogenase  methylmalonate semialdehyde  NAD, encoded by k141_75_131.
- H2O + Hexanal + NAD+ => 2 H+ + Hexanoate (n-C6:0) + NADH in the cytosol. Aldehyde dehydrogenase  hexanal  NAD (EC 1.2.1.3, 1.2.1.36, 1.2.1.48, 1.2.1.5), encoded by k141_75_131.
- L-Arabinose + H+ + NADPH <=> L Arabinitol + NADP+ in the cytosol. Arabinose reductase (EC 1.1.1.2, 1.1.1.21), encoded by k141_1_104.
- Alpha L Arabinan + 3 H2O => 3 L-Arabinose in the extracellular space. Alpha N arabinofuranosidase, encoded by k141_22_89.
- 2-Methylcitrate <=> Methylisocitrate in the cytosol. Methyl cis aconitase, no gene assigned.
- Dextrin + 2 H2O => 2 D-Glucose in the cytosol. Maltodextrin glucosidase  dextrin, encoded by k141_23_3.
- H+ + L-tartrate => CO2 + (R)-Glycerate in the cytosol. Tartrate decarboxylase (EC 4.1.1.73), encoded by k141_54_50.

Genes: k141_75_131, k141_1_104, k141_22_89, k141_23_3, k141_54_50